AGORA2 Staphylococcus aureus M1062: Alanine and aspartate metabolism
Organism: Staphylococcus aureus M1062
8 reactions and 8 genes.

1. L-alanine dehydrogenase, EC 1.4.1.1
   L-alanine + H2O + NAD+ => H+ + NADH + Ammonium + Pyruvate  (cytosol)
   Genes: 1169262.3.1317.peg or 1169262.3.1592.peg

2. Alanine Racemase, EC 5.1.1.1
   L-alanine <=> D-alanine  (cytosol)
   Genes: 1169262.3.1996.peg

3. D-alanine--D-alanine ligase (EC 6.3.2.4)
   2 D-alanine + ATP => ADP + D-Alanyl-D-alanine + H+ + phosphate  (cytosol)

4. Argininosuccinate Lyase, EC 4.3.2.1
   N(omega)-(L-Arginino)succinate <=> L-arginine + Fumarate  (cytosol)
   Genes: 1169262.3.1851_25.peg or 1169262.3.836_26.peg

5. Argininosuccinate Synthase, EC 6.3.4.5
   L-aspartate + ATP + L-citrulline => AMP + N(omega)-(L-Arginino)succinate + H+ + Diphosphate  (cytosol)
   Genes: 1169262.3.837_23.peg

6. Asparagine Synthase (Glutamine-Hydrolysing), EC 6.3.5.4
   L-aspartate + ATP + L-glutamine + H2O => AMP + L-asparagine + L-glutamate + H+ + Diphosphate  (cytosol)

7. L-Asparagine Amidohydrolase / Cyanoamino Acid Metabolism / Nitrogen Metabolism Ec:3.5.1.1 Ec:3.5.1.38
   L-asparagine + H2O => L-aspartate + Ammonium  (cytosol)
   Genes: 1169262.3.1356_15.peg

8. Aspartate Transaminase, EC 2.6.1.1
   2-Oxoglutarate + L-aspartate <=> L-glutamate + Oxaloacetate  (cytosol)
   Genes: 1169262.3.1880.peg